Pseudomonas_SEED_model (Devlin-Moyer/macaw): Inositol phosphate metabolism
Organism: Pseudomonas putida KT2440
6 reactions and 7 genes.
The model file names no subsystems; reactions are grouped by the subsystem or pathway that their identifiers have in BiGG, VMH, KEGG or MetaCyc, so a group may be only a fragment of its pathway.

1. 1D myo Inositol 1 phosphate phosphohydrolase (rxn00881_c0), EC 3.1.3.25
   H2O + Inositol 1-phosphate => Phosphate + L-Inositol  (cytosol_0)
   Genes: PP_0838

2. 1-phosphatidyl-1D-myo-inositol-3,4-bisphosphate 4-phosphohydrolase (rxn07230_c0), EC 3.1.3.66
   H2O + 1-Phosphatidyl-1D-myo-inositol 3,4-bisphosphate <=> Phosphate + H+ + 1-Phosphatidyl-1D-myo-inositol 3-phosphate  (cytosol_0)
   Genes: PP_0261

3. D-myo-Inositol-3,4-bisphosphate 4-phosphohydrolase (rxn03035_c0), EC 3.1.3.66
   H2O + Inositol 3,4-bisphosphate <=> Phosphate + 2 H+ + Inositol 3-phosphate  (cytosol_0)
   Genes: PP_0261

4. myo inositol hexakisphosphate 4 phosphohydrolase (rxn02418_c0), EC 3.1.3.26, 3.1.3.62
   H2O + Phytate <=> Phosphate + H+ + Inositol 1,2,3,5,6-pentakisphosphate  (cytosol_0)
   Genes: PP_5130 or PP_5147 or PP_1721 or PP_4909

5. 1D myo Inositol 4 phosphate phosphohydrolase (rxn00882_c0), EC 3.1.3.25
   H2O + Inositol 4-phosphate => Phosphate + L-Inositol  (cytosol_0)
   Genes: PP_0838

6. ATP:1D-myo-inositol-1,4,5-trisphosphate 3-phosphotransferase (rxn02460_c0), EC 2.7.1.127
   ATP + Ins(1,4,5)P3 <=> ADP + Inositol 1,3,4,5-tetrakisphosphate  (cytosol_0)
   Genes: PP_1900

Genes: PP_0838, PP_0261, PP_5130, PP_5147, PP_1721, PP_4909, PP_1900